One subsystem of AGORA2 Myroides odoratimimus CCUG 3837, a genome-scale metabolic model of Myroides odoratimimus CCUG 3837, version 2.01: 12 reactions and 14 genes.
Reactions are grouped by the subsystem they have in other AGORA2 strains.

1. aldehyde dehydrogenase (aminoacetaldehyde, nad[c]), EC 1.2.1.3
   Aminoacetaldehyde + Water + Nicotinamide adenine dinucleotide <=> Glycine + 2 proton + Nicotinamide adenine dinucleotide - reduced  (cytoplasm)
   Genes: HMPREF9711_RS01490
   MetaNetX MNXR27865

2. Acetyl-CoA:carbon-dioxide ligase (ADP-forming), EC 6.4.1.2
   Acetyl-CoA + Carboxybiotin-carboxyl-carrier protein => Holocarboxylase (biotin covalent bound to Lys residue of apoC) + Malonyl-CoA  (cytoplasm)
   Genes: HMPREF9711_RS11525 and HMPREF9711_RS07700
   MetaNetX MNXR48676

3. 2-Oxogluterate synthase, EC 1.2.4.2, 1.8.1.4, 2.3.1.61
   Carbon dioxide + Nicotinamide adenine dinucleotide - reduced + Succinyl-CoA => 2-Oxoglutarate + Coenzyme A + Nicotinamide adenine dinucleotide  (cytoplasm)
   Genes: HMPREF9711_RS10780 or HMPREF9711_RS02960 or HMPREF9711_RS10785
   MetaNetX MNXR595

4. alcohol dehydrogenase (glycerol), EC 1.1.1.1
   D-Glyceraldehyde + proton + Nicotinamide adenine dinucleotide - reduced <=> Glycerol + Nicotinamide adenine dinucleotide  (cytoplasm)
   Genes: HMPREF9711_RS05235 or HMPREF9711_RS00920
   MetaNetX MNXR68334

5. alcohol dehydrogenase (butanol), EC 1.1.1.-
   butanol + Nicotinamide adenine dinucleotide <=> Butanal + proton + Nicotinamide adenine dinucleotide - reduced  (cytoplasm)
   Genes: HMPREF9711_RS08820 and unknown gene
   MetaNetX MNXR15352

6. D-Lactate dehydrogenase irreversible, EC 1.1.2.4, 1.1.2.5
   2 Ferricytochrome c + D-lactate => 2 Ferrocytochrome C + 2 proton + Pyruvate  (cytoplasm)
   Genes: HMPREF9711_RS10710
   MetaNetX MNXR68632

7. D-Lactate Dehydrogenase, EC 1.1.1.28
   D-lactate + Nicotinamide adenine dinucleotide <=> proton + Nicotinamide adenine dinucleotide - reduced + Pyruvate  (cytoplasm)
   Genes: HMPREF9711_RS10710
   Rhea 16372; KEGG R00704; MetaNetX MNXR101037

8. Lactaldehyde Dehydrogenase, EC 1.2.1.22
   Water + (S)-lactaldehyde + Nicotinamide adenine dinucleotide => 2 proton + L-lactate + Nicotinamide adenine dinucleotide - reduced  (cytoplasm)
   Genes: HMPREF9711_RS07990
   Rhea 14280; KEGG R01446; MetaNetX MNXR101018

9. D-lactate dehydrogenase, EC 1.1.2.4
   D-lactate + Ubiquinone-8 => Pyruvate + Ubiquinol-8  (cytoplasm)
   Genes: HMPREF9711_RS10710
   MetaNetX MNXR69308

10. Malic Enzyme (NADP), EC 1.1.1.40
   L-malate + Nicotinamide adenine dinucleotide phosphate => Carbon dioxide + Nicotinamide adenine dinucleotide phosphate - reduced + Pyruvate  (cytoplasm)
   Genes: HMPREF9711_RS11060
   Rhea 18256; KEGG R00216; MetaNetX MNXR101443

11. Methylglyoxal Synthase, EC 4.2.3.3
   Dihydroxyacetone phosphate => methylglyoxal + hydrogenphosphate  (cytoplasm)
   Genes: HMPREF9711_RS01070
   Rhea 17940; KEGG R01016; MetaNetX MNXR101551

12. Lactoylglutathione Lyase, EC 4.4.1.5
   Reduced glutathione + methylglyoxal => (R)-S-lactoylglutathionate(1-)  (cytoplasm)
   Genes: HMPREF9711_RS17200
   Rhea 19072; KEGG R02530; MetaNetX MNXR100355

Subsystem: Pyruvate metabolism